GCA_025147325.1 (dienerlab/2026_strain_course): L-phenylalanine biosynthesis I
Organism: an organism or community that the file does not name
12 reactions and 3 genes.

reaction | equation | compartment | EC | gene rule | PMID
Chorismate pyruvatemutase | Chorismate -> Prephenate | cytosol | 5.4.99.5 | CP102262_1_1252 | -
L-arogenate:2-oxoglutarate aminotransferase | Oxaloacetate + Pretyrosine <-> L-Aspartate + Prephenate | cytosol | 2.6.1.1, 2.6.1.57, 2.6.1.27 | CP102262_1_1088 or CP102262_1_1564 | -
L-Aspartate:2-oxoglutarate aminotransferase | 2-Oxoglutarate + L-Aspartate <-> L-Glutamate + Oxaloacetate | cytosol | 2.6.1.1, 2.6.1.57, 2.6.1.27 | CP102262_1_1088 or CP102262_1_1564 | -
L-Tryptophan:2-oxoglutarate aminotransferase | 2-Oxoglutarate + L-Tryptophan <-> L-Glutamate + Indolepyruvate | cytosol | 2.6.1.1, 2.6.1.57, 2.6.1.27 | CP102262_1_1088 or CP102262_1_1564 | -
L-Phenylalanine:2-oxoglutarate aminotransferase | 2-Oxoglutarate + L-Phenylalanine <-> L-Glutamate + Phenylpyruvate | cytosol | 2.6.1.1, 2.6.1.57, 2.6.1.27 | CP102262_1_1088 or CP102262_1_1564 | -
L-Tyrosine:2-oxoglutarate aminotransferase | 2-Oxoglutarate + L-Tyrosine <-> L-Glutamate + p-hydroxyphenylpyruvate | cytosol | 2.6.1.1, 2.6.1.57, 2.6.1.27 | CP102262_1_1088 or CP102262_1_1564 | -
L-Cysteine:2-oxoglutarate aminotransferase | 2-Oxoglutarate + L-Cysteine <-> L-Glutamate + Mercaptopyruvate | cytosol | 2.6.1.1, 2.6.1.57, 2.6.1.27 | CP102262_1_1088 or CP102262_1_1564 | -
L-Cysteate:2-oxoglutarate aminotransferase | 2-Oxoglutarate + L-Cysteate <-> L-Glutamate + 3-Sulfopyruvate | cytosol | 2.6.1.1, 2.6.1.57, 2.6.1.27 | CP102262_1_1088 or CP102262_1_1564 | -
3-Sulfino-L-alanine:2-oxoglutarate aminotransferase | 2-Oxoglutarate + 3-Sulfinoalanine <-> L-Glutamate + 3-Sulfinopyruvate | cytosol | 2.6.1.1, 2.6.1.57, 2.6.1.27 | CP102262_1_1088 or CP102262_1_1564 | -
5-Hydroxy-L-tryptophan:2-oxoglutarate aminotransferase | 2-Oxoglutarate + 5-Hydroxy-L-tryptophan <-> L-Glutamate + 5-Hydroxyindolepyruvate | cytosol | 2.6.1.1, 2.6.1.57, 2.6.1.27 | CP102262_1_1088 or CP102262_1_1564 | -
2-keto-4-methylthiobutyrate transamination | L-Glutamate + 4-methylthio 2-oxobutyrate <-> 2-Oxoglutarate + L-Methionine | cytosol | 2.6.1.1, 2.6.1.57, 2.6.1.27 | CP102262_1_1088 or CP102262_1_1564 | -
L-erythro-4-Hydroxyglutamate:2-oxoglutarate aminotransferase | 2-Oxoglutarate + (2S,4R)-2-amino-4-hydroxypentanedioate <-> L-Glutamate + (2R)-2-hydroxy-4-oxopentanedioate | cytosol | 2.6.1.1, 2.6.1.57, 2.6.1.27 | CP102262_1_1088 or CP102262_1_1564 | -

Genes: CP102262_1_1088, CP102262_1_1564, CP102262_1_1252